Generated by homology with MetaCyc database (JunGeng/Microbiota-D3): CDP-diacylglycerol biosynthesis III
Organism: Ruminococcus sp.
3 reactions and 4 genes.

- glycerone phosphate + NADH-P-OR-NOP + H+ -> sn-glycerol 3-phosphate + NAD(P)+ in the system. glycerol-3-phosphate dehydrogenase (EC 1.1.1.94), encoded by YP_007783098.1 or YP_007783099.1.
- Acyl-Phosphates + sn-glycerol 3-phosphate -> ACYL-SN-GLYCEROL-3P + phosphate in the system. acyl phosphate:glycerol-3-phosphate acyltransferase, encoded by YP_007783100.1.
- CTP + 1-acyl-2-hexadecenoyl-sn-glycero-3-phosphate + H+ -> CDP-DAG + diphosphate in the system. phosphatidate cytidylyltransferase;CTP:phosphatidate cytidyltransferase;CDP-diacylglycerol synthase (EC 2.7.7.41), encoded by YP_007784609.1.